Alanine and Aspartate Metabolism in Escherichia coli str. K-12 substr. MG1655
Subsystem of m9-EX_fru_e:10.0-deletion_crpContext_Model (extrevaro/e-merlin), a genome-scale metabolic model of Escherichia coli str. K-12 substr. MG1655. It holds 7 reactions and 10 genes.
The model file names no subsystems; reactions are grouped by the subsystem or pathway that their identifiers have in BiGG, VMH, KEGG or MetaCyc, so a group may be only a fragment of its pathway.

1. Alanine racemase, EC 5.1.1.1
   L-Alanine <-> D-Alanine  (cytosol)
   Genes: dadX or alr

2. D-Amino acid dehydrogenase, EC 1.4.99.1
   D-Alanine + FAD + H2O -> FADH2 + Ammonium + Pyruvate  (cytosol)
   Genes: dadA

3. L-alanine transaminase, EC 2.6.1.2
   2-Oxoglutarate + L-Alanine <-> L-Glutamate + Pyruvate  (cytosol)
   Genes: alaA or alaC

4. Aspartate transaminase, EC 2.6.1.1
   2-Oxoglutarate + L-Aspartate <-> L-Glutamate + Oxaloacetate  (cytosol)
   Genes: aspC

5. L-asparaginase, EC 3.5.1.1, 3.5.1.38, 3.5.5.4
   L-Asparagine + H2O -> L-Aspartate + Ammonium  (periplasm)
   Genes: ansB

6. L-asparaginase, EC 3.5.1.1, 3.5.1.38, 3.5.5.4
   L-Asparagine + H2O -> L-Aspartate + Ammonium  (cytosol)
   Genes: iaaA or ansA

7. Asparagine synthetase, EC 6.3.1.1, 6.3.5.4
   L-Aspartate + ATP C10H12N5O13P3 + Ammonium -> AMP C10H12N5O7P + L-Asparagine + H+ + Diphosphate  (cytosol)
   Genes: asnA

Genes: dadX, alr, alaA, alaC, iaaA, ansA, ansB, asnA, aspC, dadA